output_orthofinder_from_UTI89 (PaulineGHG/aucomana): pyruvate decarboxylation to acetyl CoA
Organism: an organism or community that the file does not name
3 reactions and 6 genes.

reaction | equation | compartment | EC | gene rule | PMID
dihydrolipoamide dehydrogenase | a [pyruvate dehydrogenase E2 protein] N6-dihydrolipoyl-L-lysine + NAD+ -> a [pyruvate dehydrogenase E2 protein] N6-lipoyl-L-lysine + NADH + H+ | cytosol | - | (LF82_727) or (LF82_1694) or (LF82_1218) or (LF82_0015) | -
pyruvate dehydrogenase E1 component | pyruvate + a [pyruvate dehydrogenase E2 protein] N6-lipoyl-L-lysine + H+ -> a [pyruvate dehydrogenase E2 protein] N6-S-acetyldihydrolipoyl-L-lysine + CO2 | cytosol | - | (LF82_1694) or (LF82_0015) or (LF82_0014) | -
putative dihydrolipoyllysine-residue acetyltransferase yfbB | CoA + a [pyruvate dehydrogenase E2 protein] N6-S-acetyldihydrolipoyl-L-lysine -> acetyl-CoA + a [pyruvate dehydrogenase E2 protein] N6-dihydrolipoyl-L-lysine | cytosol | - | (LF82_3047) or (LF82_1694) or (LF82_0015) | -

Genes: LF82_727, LF82_1694, LF82_1218, LF82_0015, LF82_3047, LF82_0014